Transport, periplasmatic in Agrobacterium tumefaciens str Cherry 2E 2 2 (part 1 of 2)
Subsystem of AGORA2 Agrobacterium tumefaciens str Cherry 2E 2 2, a genome-scale metabolic model of Agrobacterium tumefaciens str Cherry 2E 2 2, version 2.01. It holds 334 reactions.

1. (S)-propane-1,2-diol diffusion extracellular to periplasm (12PPD_Stex)
   (S)-propane-1,2-diol [extracellular space] <-> (S)-propane-1,2-diol [periplasm]

2. S-Propane-1,2-diol facilitated transport, periplasmatic (12PPDtpp)
   (S)-propane-1,2-diol [periplasm] <-> (S)-propane-1,2-diol [cytosol]

3. 2-Hydroxyphenylacetate diffusion extracellular to periplasm (2HYOXPLACtex)
   2-Hydroxyphenylacetate [extracellular space] <-> 2-Hydroxyphenylacetate [periplasm]

4. 2-Hydroxyphenylacetate transport in via proton symport reversible, periplasmatic (2HYOXPLACt2rpp)
   2-Hydroxyphenylacetate [periplasm] + H+ [periplasm] <-> 2-Hydroxyphenylacetate [cytosol] + H+ [cytosol]

5. 4-Aminobutanoate diffusion extracellular to periplasm (4ABUTtex)
   4-Aminobutanoate [extracellular space] <-> 4-Aminobutanoate [periplasm]

6. Transport of 4-Aminobutyrate  via Proton Symport, Reversible, periplasmatic (ABUTt2rpp)
   4-Aminobutanoate [periplasm] + H+ [periplasm] <-> 4-Aminobutanoate [cytosol] + H+ [cytosol]

7. 4-Aminobenzoate diffusion extracellular to periplasm (4ABZtex)
   4-Aminobenzoate [extracellular space] <-> 4-Aminobenzoate [periplasm]

8. 4-aminobenzoic acid transport via proton symport, periplasmatic (4ABZt2pp)
   4-Aminobenzoate [periplasm] + H+ [periplasm] -> 4-Aminobenzoate [cytosol] + H+ [cytosol]

9. 7-Aminoclonazepam diffusion extracellular to periplasm (7A_CZPtex)
   7-Aminoclonazepam [extracellular space] <-> 7-Aminoclonazepam [periplasm]

10. 7-Aminoclonazepam transport, reversible, hypothetical reaction, periplasmatic (t7ACZPpp)
   7-Aminoclonazepam [periplasm] <-> 7-Aminoclonazepam [cytosol]

11. acetaldehyde diffusion extracellular to periplasm (ACALDtex)
   Acetaldehyde [extracellular space] <-> Acetaldehyde [periplasm]

12. Acetaldehyde Reversible Transport, periplasmatic (ACALDtpp)
   Acetaldehyde [periplasm] <-> Acetaldehyde [cytosol]

13. N-acetyl-D-glucosamine diffusion extracellular to periplasm (ACGAMtex)
   N-acetyl-D-glucosamine [extracellular space] <-> N-acetyl-D-glucosamine [periplasm]

14. acgam[c] transport via proton symport, periplasmatic (ACGAMtr2pp)
   N-acetyl-D-glucosamine [periplasm] + H+ [periplasm] <-> N-acetyl-D-glucosamine [cytosol] + H+ [cytosol]

15. acetate diffusion extracellular to periplasm (ACtex)
   Acetate [extracellular space] <-> Acetate [periplasm]

16. acetate transporter, periplasmatic (ACtrpp)
   Acetate [periplasm] <-> Acetate [cytosol]

17. Adenine diffusion extracellular to periplasm (ADEtex)
   Adenine [extracellular space] <-> Adenine [periplasm]

18. adenine transport in via proton symport, periplasmatic (ADEt2pp)
   Adenine [periplasm] + H+ [periplasm] -> Adenine [cytosol] + H+ [cytosol]

19. Adenosine diffusion extracellular to periplasm (ADNtex)
   Adenosine [extracellular space] <-> Adenosine [periplasm]

20. adenosine transport in via proton symport, periplasmatic (ADNt2pp)
   Adenosine [periplasm] + H+ [periplasm] -> Adenosine [cytosol] + H+ [cytosol]

21. Adenosylcobalamin diffusion extracellular to periplasm (ADOCBLtex)
   Adenosylcobalamin [extracellular space] <-> Adenosylcobalamin [periplasm]

22. 2-Oxoglutarate diffusion extracellular to periplasm (AKGtex)
   2-Oxoglutarate [extracellular space] <-> 2-Oxoglutarate [periplasm]

23. 2-oxoglutarate reversible transport via symport, periplasmatic (AKGt2rpp)
   2-Oxoglutarate [periplasm] + H+ [periplasm] <-> 2-Oxoglutarate [cytosol] + H+ [cytosol]

24. L-alanyl-L-aspartate diffusion extracellular to periplasm (ALAASPtex)
   L-alanyl-L-aspartate [extracellular space] <-> L-alanyl-L-aspartate [periplasm]

25. L-alanyl-L-aspartate transport via ABC system, periplasmatic (ALAASPabcpp)
   L-alanyl-L-aspartate [periplasm] + ATP [cytosol] + H2O [cytosol] -> ADP [cytosol] + L-alanyl-L-aspartate [cytosol] + H+ [cytosol] + phosphate [cytosol]

26. L-alanyl-L-glutamine diffusion extracellular to periplasm (ALAGLNtex)
   L-alanyl-L-glutamine [extracellular space] <-> L-alanyl-L-glutamine [periplasm]

27. L-alanyl-L-glutamine transport via ABC system, periplasmatic (ALAGLNabcpp)
   L-alanyl-L-glutamine [periplasm] + ATP [cytosol] + H2O [cytosol] -> ADP [cytosol] + L-alanyl-L-glutamine [cytosol] + H+ [cytosol] + phosphate [cytosol]

28. L-alanyl-L-glutamate diffusion extracellular to periplasm (ALAGLUtex)
   L-alanyl-L-glutamate [extracellular space] <-> L-alanyl-L-glutamate [periplasm]

29. L-alanyl-L-glutamate transport via ABC system, periplasmatic (ALAGLUabcpp)
   L-alanyl-L-glutamate [periplasm] + ATP [cytosol] + H2O [cytosol] -> ADP [cytosol] + L-alanyl-L-glutamate [cytosol] + H+ [cytosol] + phosphate [cytosol]

30. L-alanylglycine diffusion extracellular to periplasm (ALAGLYtex)
   L-alanylglycine [extracellular space] <-> L-alanylglycine [periplasm]

31. L-alanylglycine transport via ABC system, periplasmatic (ALAGLYabcpp)
   L-alanylglycine [periplasm] + ATP [cytosol] + H2O [cytosol] -> ADP [cytosol] + L-alanylglycine [cytosol] + H+ [cytosol] + phosphate [cytosol]

32. L-alanyl-L-histidine diffusion extracellular to periplasm (ALAHIStex)
   L-alanyl-L-histidine [extracellular space] <-> L-alanyl-L-histidine [periplasm]

33. L-alanyl-L-histidine transport via ABC system, periplasmatic (ALAHISabcpp)
   L-alanyl-L-histidine [periplasm] + ATP [cytosol] + H2O [cytosol] -> ADP [cytosol] + L-alanyl-L-histidine [cytosol] + H+ [cytosol] + phosphate [cytosol]

34. L-alanyl-L-leucine diffusion extracellular to periplasm (ALALEUtex)
   L-alanyl-L-leucine [extracellular space] <-> L-alanyl-L-leucine [periplasm]

35. L-alanyl-L-leucine transport via ABC system, periplasmatic (ALALEUabcpp)
   L-alanyl-L-leucine [periplasm] + ATP [cytosol] + H2O [cytosol] -> ADP [cytosol] + L-alanyl-L-leucine [cytosol] + H+ [cytosol] + phosphate [cytosol]

36. L-alanyl-L-threonine diffusion extracellular to periplasm (ALATHRtex)
   L-alanyl-L-threonine [extracellular space] <-> L-alanyl-L-threonine [periplasm]

37. L-alanyl-L-threonine transport via ABC system, periplasmatic (ALATHRabcpp)
   L-alanyl-L-threonine [periplasm] + ATP [cytosol] + H2O [cytosol] -> ADP [cytosol] + L-alanyl-L-threonine [cytosol] + H+ [cytosol] + phosphate [cytosol]

38. L-alanine diffusion extracellular to periplasm (ALA_Ltex)
   L-alanine [extracellular space] <-> L-alanine [periplasm]

39. L-Alanine Reversible Transport via Proton Symport, periplasmatic (ALAt2rpp)
   L-alanine [periplasm] + H+ [periplasm] <-> L-alanine [cytosol] + H+ [cytosol]

40. 7-Amino Nitrozepam diffusion extracellular to periplasm (ANZPtex)
   7-Amino Nitrozepam [extracellular space] <-> 7-Amino Nitrozepam [periplasm]

41. 7-Amino Nitrozepam transport, reversible, hypothetical reaction, periplasmatic (tANZPpp)
   7-Amino Nitrozepam [periplasm] <-> 7-Amino Nitrozepam [cytosol]

42. Arabinotriose diffusion extracellular to periplasm (ARABTTRtex)
   Arabinotriose [extracellular space] <-> Arabinotriose [periplasm]

43. D-Arabinose diffusion extracellular to periplasm (ARAB_Dtex)
   D-Arabinose [extracellular space] <-> D-Arabinose [periplasm]

44. L-arabinose transport via ABC system, periplasmatic (ARB_Dabcpp)
   D-Arabinose [periplasm] + ATP [cytosol] + H2O [cytosol] -> ADP [cytosol] + D-Arabinose [cytosol] + H+ [cytosol] + phosphate [cytosol]

45. L-arabinose diffusion extracellular to periplasm (ARAB_Ltex)
   L-arabinose [extracellular space] <-> L-arabinose [periplasm]

46. L-arabinose transport via ABC system, periplasmatic (ARBabcpp), EC 3.6.3.17
   L-arabinose [periplasm] + ATP [cytosol] + H2O [cytosol] -> ADP [cytosol] + L-arabinose [cytosol] + H+ [cytosol] + phosphate [cytosol]

47. L-arginine diffusion extracellular to periplasm (ARG_Ltex)
   L-arginine [extracellular space] <-> L-arginine [periplasm]

48. L-asparagine diffusion extracellular to periplasm (ASN_Ltex)
   L-asparagine [extracellular space] <-> L-asparagine [periplasm]

49. L-asparagine reversible transport via proton symport, periplasmatic (ASNt2rpp)
   L-asparagine [periplasm] + H+ [periplasm] <-> L-asparagine [cytosol] + H+ [cytosol]

50. L-aspartate diffusion extracellular to periplasm (ASP_Ltex)
   L-aspartate [extracellular space] <-> L-aspartate [periplasm]

51. L-aspartate transport via ABC system, periplasmatic (ASPabcpp), EC 3.6.3.21
   L-aspartate [periplasm] + ATP [cytosol] + H2O [cytosol] -> ADP [cytosol] + L-aspartate [cytosol] + H+ [cytosol] + phosphate [cytosol]

52. L-aspartate reversible transport via proton symport, periplasmatic (ASPt2rpp)
   L-aspartate [periplasm] + H+ [periplasm] <-> L-aspartate [cytosol] + H+ [cytosol]

53. Aspartate transport via proton symport (2 H) irreversible, periplasmatic (ASPt2_2ipp)
   L-aspartate [periplasm] + 2 H+ [periplasm] -> L-aspartate [cytosol] + 2 H+ [cytosol]

54. Biotin diffusion extracellular to periplasm (BTNtex)
   Biotin [extracellular space] <-> Biotin [periplasm]

55. Biotin transport via ABC system, periplasmatic (BTNabcpp)
   ATP [cytosol] + Biotin [periplasm] + H2O [cytosol] -> ADP [cytosol] + Biotin [cytosol] + H+ [cytosol] + phosphate [cytosol]

56. butanesulfonate diffusion extracellular to periplasm (BUTSO3tex)
   butanesulfonate [extracellular space] <-> butanesulfonate [periplasm]

57. butanesulfonate transport via ABC system, periplasmatic (BUTSO3abcpp)
   ATP [cytosol] + butanesulfonate [periplasm] + H2O [cytosol] -> ADP [cytosol] + butanesulfonate [cytosol] + H+ [cytosol] + phosphate [cytosol]

58. Benzamide transport via proton symport, periplasm (BZAMt2rpp)
   Benzamide [periplasm] + H+ [periplasm] <-> Benzamide [cytosol] + H+ [cytosol]

59. beta-glucuronidase reaction product export Benzoate, periplasmatic (BZtepp)
   benzoate [cytosol] -> benzoate [periplasm]

60. benzoate diffusion extracellular to periplasm (BZtex)
   benzoate [extracellular space] <-> benzoate [periplasm]

61. calcium(2+) diffusion extracellular to periplasm (CA2tex), EC 3.6.3.8
   calcium(2+) [extracellular space] <-> calcium(2+) [periplasm]

62. Calcium transport via proton antiport, irreversible, periplasmatic (CAt4ipp)
   calcium(2+) [periplasm] + H+ [cytosol] -> calcium(2+) [cytosol] + H+ [periplasm]

63. cadmium transport out via ABC system, periplasmatic (CD2abc1pp)
   ATP [cytosol] + Cadmium [cytosol] + H2O [cytosol] -> ADP [cytosol] + Cadmium [periplasm] + H+ [cytosol] + phosphate [cytosol]

64. cadmium transport out via antiport, reversible, periplasmatic (CD2t6rpp)
   Cadmium [cytosol] + H+ [periplasm] + potassium [periplasm] <-> Cadmium [periplasm] + H+ [cytosol] + potassium [cytosol]

65. Cadmium diffusion extracellular to periplasm (CD2tex)
   Cadmium [extracellular space] <-> Cadmium [periplasm]

66. potassium transport via uniport reversible (facilitated diffusion), periplasmatic (Kt1rpp)
   potassium [periplasm] <-> potassium [cytosol]

67. potassium proton antiporter irreversible, periplasmatic (Kt3pp)
   H+ [periplasm] + potassium [cytosol] -> H+ [cytosol] + potassium [periplasm]

68. potassium diffusion extracellular to periplasm (Ktex)
   potassium [extracellular space] <-> potassium [periplasm]

69. ZN2t4, periplasmatic (ZN2t4pp)
   H+ [periplasm] + potassium [periplasm] + Zinc [cytosol] <-> H+ [cytosol] + potassium [cytosol] + Zinc [periplasm]

70. Zinc diffusion extracellular to periplasm (ZN2tex)
   Zinc [extracellular space] <-> Zinc [periplasm]

71. zinc transport via ABC system, periplasmatic (ZNabcpp), EC 3.6.3.5
   ATP [cytosol] + H2O [cytosol] + Zinc [periplasm] -> ADP [cytosol] + H+ [cytosol] + phosphate [cytosol] + Zinc [cytosol]

72. cellobiose diffusion extracellular to periplasm (CELLBtex)
   cellobiose [extracellular space] <-> cellobiose [periplasm]

73. Cellobiose transport via ATP transporter, periplasmatic (CELLBabcpp)
   ATP [cytosol] + cellobiose [periplasm] + H2O [cytosol] -> ADP [cytosol] + cellobiose [cytosol] + H+ [cytosol] + phosphate [cytosol]

74. L-cysteinylglycine diffusion extracellular to periplasm (CGLYtex)
   L-cysteinylglycine [extracellular space] <-> L-cysteinylglycine [periplasm]

75. L-cysteinylglycine transport via ABC system, periplasmatic (CGLYabcpp)
   ATP [cytosol] + L-cysteinylglycine [periplasm] + H2O [cytosol] -> ADP [cytosol] + L-cysteinylglycine [cytosol] + H+ [cytosol] + phosphate [cytosol]

76. Chloramphenicol diffusion extracellular to periplasm (CHLPHNCLtex)
   Chloramphenicol [extracellular space] <-> Chloramphenicol [periplasm]

77. Chloramphenicol transport, reversible, hypothetical reaction, periplasmatic (tCAPpp)
   Chloramphenicol [periplasm] <-> Chloramphenicol [cytosol]

78. Cholesterol uptake (extracellular), periplasmatic (CHSTEROLuppp)
   cholesterol [periplasm] -> cholesterol [cytosol]

79. Citrate diffusion extracellular to periplasm (CITtex)
   Citrate [extracellular space] <-> Citrate [periplasm]

80. iron (III) dicitrate transport via ABC system, periplasmatic (FEDCabcpp)
   ATP [cytosol] + 2 Citrate [periplasm] + Fe3+ [periplasm] + H2O [cytosol] -> ADP [cytosol] + 2 Citrate [cytosol] + Fe3+ [cytosol] + H+ [cytosol] + phosphate [cytosol]

81. Chloride diffusion extracellular to periplasm (CLtex)
   Chloride [extracellular space] <-> Chloride [periplasm]

82. Major Facilitator(MFS) TCDB:2.A.1.14.6, periplasmatic (r2137pp)
   Chloride [periplasm] <-> Chloride [cytosol]

83. carbon dioxide diffusion extracellular to periplasm (CO2tex)
   CO2 [extracellular space] <-> CO2 [periplasm]

84. CO2 Transporter via Diffusion, periplasmatic (CO2tpp)
   CO2 [periplasm] <-> CO2 [cytosol]

85. Co2+ diffusion extracellular to periplasm (COBALT2tex)
   Co2+ [extracellular space] <-> Co2+ [periplasm]

86. cobalt transport in/out via permease (no H+), periplasmatic (COBALTt5pp)
   Co2+ [cytosol] <-> Co2+ [periplasm]

87. Cu2+ diffusion extracellular to periplasm (CU2tex)
   Cu2+ [extracellular space] <-> Cu2+ [periplasm]

88. Copper transport via ABC system, periplasmatic (Cuabcpp)
   ATP [cytosol] + Cu2+ [periplasm] + H2O [cytosol] -> ADP [cytosol] + Cu2+ [cytosol] + H+ [cytosol] + phosphate [cytosol]

89. Copper export via ATPase, periplasmatic (Cut1pp)
   ATP [cytosol] + Cu2+ [cytosol] + H2O [cytosol] -> ADP [cytosol] + Cu2+ [periplasm] + H+ [cytosol] + phosphate [cytosol]

90. L-cysteine diffusion extracellular to periplasm (CYS_Ltex)
   L-cysteine [extracellular space] <-> L-cysteine [periplasm]

91. L-cysteine reversible transport via proton symport, periplasmatic (CYSt2rpp)
   L-cysteine [periplasm] + H+ [periplasm] <-> L-cysteine [cytosol] + H+ [cytosol]

92. Clonazepam diffusion extracellular to periplasm (CZPtex)
   Clonazepam [extracellular space] <-> Clonazepam [periplasm]

93. Clonazepam transport, reversible, hypothetical reaction, periplasmatic (tCZPpp)
   Clonazepam [periplasm] <-> Clonazepam [cytosol]

94. laurate diffusion extracellular to periplasm (DDCAtex)
   laurate [extracellular space] <-> laurate [periplasm]

95. Fatty acid (dodecanoate) transport via facilitated irreversible diffusion, periplasmatic (DDCAtpp)
   laurate [periplasm] <-> laurate [cytosol]

96. Gemcitabine diffusion extracellular to periplasm (DFDCYTDtex)
   Gemcitabine [extracellular space] <-> Gemcitabine [periplasm]

97. Gemcitabine (2,2-difluorodeoxycytidine) Purine nucleoside ABC transporter, periplasmatic (DFDCYTDabcpp)
   ATP [cytosol] + Gemcitabine [periplasm] + H2O [cytosol] -> ADP [cytosol] + Gemcitabine [cytosol] + H+ [cytosol] + phosphate [cytosol]

98. 2,2-Difluorodeoxyuridine export, periplasmatic (DFDURItepp)
   2,2-Difluorodeoxyuridine [cytosol] -> 2,2-Difluorodeoxyuridine [periplasm]

99. 2,2-Difluorodeoxyuridine diffusion extracellular to periplasm (DFDURItex)
   2,2-Difluorodeoxyuridine [extracellular space] <-> 2,2-Difluorodeoxyuridine [periplasm]

100. 2-deoxy-D-ribose diffusion extracellular to periplasm (DRIBtex)
   2-deoxy-D-ribose [extracellular space] <-> 2-deoxy-D-ribose [periplasm]

101. Deoxyribose transport via ABC system, periplasmatic (DRIBabcpp)
   ATP [cytosol] + 2-deoxy-D-ribose [periplasm] + H2O [cytosol] -> ADP [cytosol] + 2-deoxy-D-ribose [cytosol] + H+ [cytosol] + phosphate [cytosol]

102. etha[c] diffusion extracellular to periplasm (ETHAtex)
   Ethanolamine [extracellular space] <-> Ethanolamine [periplasm]

103. Ethanolamine transport in via proton symport, periplasmatic (ETHAt2pp)
   Ethanolamine [periplasm] + H+ [periplasm] -> Ethanolamine [cytosol] + H+ [cytosol]

104. ethanesulfonate diffusion extracellular to periplasm (ETHSO3tex)
   ethanesulfonate [extracellular space] <-> ethanesulfonate [periplasm]

105. ethanesulfonate transport via ABC system, periplasmatic (ETHSO3abcpp)
   ATP [cytosol] + ethanesulfonate [periplasm] + H2O [cytosol] -> ADP [cytosol] + ethanesulfonate [cytosol] + H+ [cytosol] + phosphate [cytosol]

106. ethanol diffusion extracellular to periplasm (ETOHtex)
   Ethanol [extracellular space] <-> Ethanol [periplasm]

107. ethanol reversible transport via proton symport, periplasmatic (ETOHt2rpp)
   Ethanol [periplasm] + H+ [periplasm] <-> Ethanol [cytosol] + H+ [cytosol]

108. Fe2+ diffusion extracellular to periplasm (FE2tex)
   Fe2+ [extracellular space] <-> Fe2+ [periplasm]

109. iron (II) transport via ABC system, periplasmatic (FE2abcpp)
   ATP [cytosol] + Fe2+ [periplasm] + H2O [cytosol] -> ADP [cytosol] + Fe2+ [cytosol] + H+ [cytosol] + phosphate [cytosol]

110. Fe3+ diffusion extracellular to periplasm (FE3tex)
   Fe3+ [extracellular space] <-> Fe3+ [periplasm]

111. iron (III) transport via ABC system, periplasmatic (FE3abcpp), EC 3.6.3.30
   ATP [cytosol] + Fe3+ [periplasm] + H2O [cytosol] -> ADP [cytosol] + Fe3+ [cytosol] + H+ [cytosol] + phosphate [cytosol]

112. Ferrichrome diffusion extracellular to periplasm (FECRMtex)
   Ferrichrome [extracellular space] <-> Ferrichrome [periplasm]

113. Ferrichrome transport via ABC module, periplasmatic (FECRMabcpp), EC 3.6.3.34
   ATP [cytosol] + Ferrichrome [periplasm] + H2O [cytosol] -> ADP [cytosol] + Ferrichrome [cytosol] + H+ [cytosol] + phosphate [cytosol]

114. Folate diffusion extracellular to periplasm (FOLtex)
   Folate [extracellular space] <-> Folate [periplasm]

115. Folate transport via ECF transporter, periplasmatic (FOLabcpp)
   ATP [cytosol] + Folate [periplasm] + H2O [cytosol] -> ADP [cytosol] + Folate [cytosol] + H+ [cytosol] + phosphate [cytosol]

116. Formate diffusion extracellular to periplasm (FORtex)
   Formate [extracellular space] <-> Formate [periplasm]

117. formate transport via diffusion, periplasmatic (FORtpp)
   Formate [periplasm] <-> Formate [cytosol]

118. D-Fructose diffusion extracellular to periplasm (FRUtex)
   D-Fructose [extracellular space] <-> D-Fructose [periplasm]

119. D-fructose transport in via proton symport reversible, periplasmatic (FRUt2rpp)
   D-Fructose [periplasm] + H+ [periplasm] <-> D-Fructose [cytosol] + H+ [cytosol]

120. L-fucose diffusion extracellular to periplasm (FUC_Ltex)
   L-fucose [extracellular space] <-> L-fucose [periplasm]

121. L-fucose transport via proton symport (2 per proton), periplasmatic (FUCt2_1pp)
   2 L-fucose [periplasm] + H+ [periplasm] <-> 2 L-fucose [cytosol] + H+ [cytosol]

122. Fumarate diffusion extracellular to periplasm (FUMtex)
   Fumarate [extracellular space] <-> Fumarate [periplasm]

123. Fumarate transport via proton symport (2 H), periplasmatic (FUMt2_2pp)
   Fumarate [periplasm] + 2 H+ [periplasm] -> Fumarate [cytosol] + 2 H+ [cytosol]

124. Fumarate transport via diffusion, periplasmatic (FUMtpp)
   Fumarate [cytosol] <-> Fumarate [periplasm]

125. D-Galactose diffusion extracellular to periplasm (GALtex)
   D-Galactose [extracellular space] <-> D-Galactose [periplasm]

126. D-galactose transport via ABC system, periplasmatic (GALabcpp), EC 3.6.3.17
   ATP [cytosol] + D-Galactose [periplasm] + H2O [cytosol] -> ADP [cytosol] + D-Galactose [cytosol] + H+ [cytosol] + phosphate [cytosol]

127. glycolaldehyde diffusion extracellular to periplasm (GCALDtex)
   glycolaldehyde [extracellular space] <-> glycolaldehyde [periplasm]

128. Glycoaldehydye reversible transport, periplasmatic (GCALDtpp)
   glycolaldehyde [periplasm] <-> glycolaldehyde [cytosol]

129. D-gluconate diffusion extracellular to periplasm (GLCNtex)
   D-gluconate [extracellular space] <-> D-gluconate [periplasm]

130. D-gluconate transport via proton symport, reversible, periplasmatic (GLCNt2rpp)
   D-gluconate [periplasm] + H+ [periplasm] <-> D-gluconate [cytosol] + H+ [cytosol]

131. D-glucose diffusion extracellular to periplasm (GLC_Dtex)
   D-glucose [extracellular space] <-> D-glucose [periplasm]

132. D-glucose transport via ABC system, periplasmatic (GLCabcpp), EC 3.6.3.17
   ATP [cytosol] + D-glucose [periplasm] + H2O [cytosol] -> ADP [cytosol] + D-glucose [cytosol] + H+ [cytosol] + phosphate [cytosol]

133. L-glutamine diffusion extracellular to periplasm (GLN_Ltex)
   L-glutamine [extracellular space] <-> L-glutamine [periplasm]

134. L-glutamate diffusion extracellular to periplasm (GLU_Ltex)
   L-glutamate [extracellular space] <-> L-glutamate [periplasm]

135. L-glutamate transport via ABC system, periplasmatic (GLUabcpp), EC 3.6.3.21
   ATP [cytosol] + L-glutamate [periplasm] + H2O [cytosol] -> ADP [cytosol] + L-glutamate [cytosol] + H+ [cytosol] + phosphate [cytosol]

136. L-glutamate transport via proton symport, reversible, periplasmatic (GLUt2rpp)
   L-glutamate [periplasm] + H+ [periplasm] <-> L-glutamate [cytosol] + H+ [cytosol]

137. Glycyl-L-asparagine diffusion extracellular to periplasm (GLYASNtex)
   Glycyl-L-asparagine [extracellular space] <-> Glycyl-L-asparagine [periplasm]

138. Glycyl-L-asparagine transport via ABC system, periplasmatic (GLYASNabcpp)
   ATP [cytosol] + Glycyl-L-asparagine [periplasm] + H2O [cytosol] -> ADP [cytosol] + Glycyl-L-asparagine [cytosol] + H+ [cytosol] + phosphate [cytosol]

139. Glycyl-L-aspartate diffusion extracellular to periplasm (GLYASPtex)
   Glycyl-L-aspartate [extracellular space] <-> Glycyl-L-aspartate [periplasm]

140. Glycyl-L-aspartate transport via ABC system, periplasmatic (GLYASPabcpp)
   ATP [cytosol] + Glycyl-L-aspartate [periplasm] + H2O [cytosol] -> ADP [cytosol] + Glycyl-L-aspartate [cytosol] + H+ [cytosol] + phosphate [cytosol]

141. glycine betaine diffusion extracellular to periplasm (GLYBtex)
   glycine betaine [extracellular space] <-> glycine betaine [periplasm]

142. Glycine betaine transport via ABC system, periplasmatic (GLYBabcpp)
   ATP [cytosol] + glycine betaine [periplasm] + H2O [cytosol] -> ADP [cytosol] + glycine betaine [cytosol] + H+ [cytosol] + phosphate [cytosol]

143. Glycerol 3-phosphate diffusion extracellular to periplasm (GLYC3Ptex)
   Glycerol 3-phosphate [extracellular space] <-> Glycerol 3-phosphate [periplasm]

144. sn-Glycerol 3-phosphate transport via ABC system, periplasmatic (GLYC3Pabcpp), EC 3.6.3.20
   ATP [cytosol] + Glycerol 3-phosphate [periplasm] + H2O [cytosol] -> ADP [cytosol] + Glycerol 3-phosphate [cytosol] + H+ [cytosol] + phosphate [cytosol]

145. Gly-Cys diffusion extracellular to periplasm (GLYCYStex)
   Gly-Cys [extracellular space] <-> Gly-Cys [periplasm]

146. Gly-Cys ABC transporter, periplasmatic (GLYCYSabcpp)
   ATP [cytosol] + Gly-Cys [periplasm] + H2O [cytosol] -> ADP [cytosol] + Gly-Cys [cytosol] + H+ [cytosol] + phosphate [cytosol]

147. Glycerol diffusion extracellular to periplasm (GLYCtex)
   Glycerol [extracellular space] <-> Glycerol [periplasm]

148. Glycerol Transport via Channel, periplasmatic (GLYCtpp)
   Glycerol [cytosol] <-> Glycerol [periplasm]

149. Glycyl-L-glutamine diffusion extracellular to periplasm (GLYGLNtex)
   Glycyl-L-glutamine [extracellular space] <-> Glycyl-L-glutamine [periplasm]

150. Glycyl-L-glutamine transport via ABC system, periplasmatic (GLYGLNabcpp)
   ATP [cytosol] + Glycyl-L-glutamine [periplasm] + H2O [cytosol] -> ADP [cytosol] + Glycyl-L-glutamine [cytosol] + H+ [cytosol] + phosphate [cytosol]

151. Glycyl-L-glutamate diffusion extracellular to periplasm (GLYGLUtex)
   Glycyl-L-glutamate [extracellular space] <-> Glycyl-L-glutamate [periplasm]

152. Glycyl-L-glutamate transport via ABC system, periplasmatic (GLYGLUabcpp)
   ATP [cytosol] + Glycyl-L-glutamate [periplasm] + H2O [cytosol] -> ADP [cytosol] + Glycyl-L-glutamate [cytosol] + H+ [cytosol] + phosphate [cytosol]

153. Glycylleucine diffusion extracellular to periplasm (GLYLEUtex)
   Glycylleucine [extracellular space] <-> Glycylleucine [periplasm]

154. Transport of Glycylleucine by the Apical Pept1 Amino Acid Transporters, periplasmatic (GLYLEUPEPT1tcpp)
   Glycylleucine [periplasm] + H+ [periplasm] -> Glycylleucine [cytosol] + H+ [cytosol]

155. Glycyl-L-methionine diffusion extracellular to periplasm (GLYMETtex)
   Glycyl-L-methionine [extracellular space] <-> Glycyl-L-methionine [periplasm]

156. Glycyl-L-methionine transport via ABC system, periplasmatic (GLYMETabcpp)
   ATP [cytosol] + Glycyl-L-methionine [periplasm] + H2O [cytosol] -> ADP [cytosol] + Glycyl-L-methionine [cytosol] + H+ [cytosol] + phosphate [cytosol]

157. Glycylphenylalanine diffusion extracellular to periplasm (GLYPHEtex)
   Glycylphenylalanine [extracellular space] <-> Glycylphenylalanine [periplasm]

158. Glycyl-L-phenylalanine transport via ABC system, periplasmatic (GLYPHEabcpp)
   ATP [cytosol] + Glycylphenylalanine [periplasm] + H2O [cytosol] -> ADP [cytosol] + Glycylphenylalanine [cytosol] + H+ [cytosol] + phosphate [cytosol]

159. Glycylproline diffusion extracellular to periplasm (GLYPROtex)
   Glycylproline [extracellular space] <-> Glycylproline [periplasm]

160. Glycyl-L-proline transport via ABC system, periplasmatic (GLYPROabcpp)
   ATP [cytosol] + Glycylproline [periplasm] + H2O [cytosol] -> ADP [cytosol] + Glycylproline [cytosol] + H+ [cytosol] + phosphate [cytosol]

161. Glycyl-L-tyrosine diffusion extracellular to periplasm (GLYTYRtex)
   Glycyl-L-tyrosine [extracellular space] <-> Glycyl-L-tyrosine [periplasm]

162. Glycyl-L-tyrosine transport via ABC system, periplasmatic (GLYTYRabcpp)
   ATP [cytosol] + Glycyl-L-tyrosine [periplasm] + H2O [cytosol] -> ADP [cytosol] + Glycyl-L-tyrosine [cytosol] + H+ [cytosol] + phosphate [cytosol]

163. Glycine diffusion extracellular to periplasm (GLYtex)
   Glycine [extracellular space] <-> Glycine [periplasm]

164. Guanine diffusion extracellular to periplasm (GUAtex)
   Guanine [extracellular space] <-> Guanine [periplasm]

165. guanine transport in via proton symport, periplasmatic (GUAt2pp)
   Guanine [periplasm] + H+ [periplasm] -> Guanine [cytosol] + H+ [cytosol]

166. Water diffusion extracellular to periplasm (H2Otex)
   H2O [extracellular space] <-> H2O [periplasm]